Pathway: Metabolic pathways - Phytohabitans suffuscus (part 3 of 10)
KEGG pathway psuu01100
Organism: Phytohabitans suffuscus (Prokaryotes > Bacteria > Actinomycetota > Phytohabitans)
Genes are placed on KEGG's reference pathway by orthology. The organism may not use every step.

[Ornithine biosynthesis, glutamate => ornithine (module M00028, complete in this genome)]
Step 5: N-Acetylornithine <=> L-Ornithine. N-Acetylornithine + L-Glutamate <=> L-Ornithine + N-Acetyl-L-glutamate (R02282, EC 2.3.1.35). Catalysed by glutamate N-acetyltransferase / amino-acid N-acetyltransferase: argJ.

[Guanine ribonucleotide biosynthesis, IMP => GDP,GTP (module M00050, complete in this genome)]
Step 1: IMP <=> Xanthosine 5'-phosphate. IMP + NAD+ + H2O <=> Xanthosine 5'-phosphate + NADH + H+ (R01130, EC 1.1.1.205). Catalysed by IMP dehydrogenase: guaB_1 (Psuf_041450), guaB_2 (Psuf_041460).
Step 2: Xanthosine 5'-phosphate <=> GMP. ATP + Xanthosine 5'-phosphate + Ammonia <=> AMP + Diphosphate + GMP (R01230, EC 6.3.5.2). Catalysed by GMP synthase (glutamine-hydrolysing): guaA_2 (Psuf_041520). Alternatively: ATP + Xanthosine 5'-phosphate + L-Glutamine + H2O <=> AMP + Diphosphate + GMP + L-Glutamate (R01231, EC 6.3.5.2). Catalysed by GMP synthase (glutamine-hydrolysing): guaA_2.
Step 3: GMP <=> GDP. ATP + GMP <=> ADP + GDP (R00332, EC 2.7.4.8). Catalysed by guanylate kinase: Psuf_063880.
Step 4: GDP <=> GTP. ATP + GDP <=> ADP + GTP (R00330, EC 2.7.4.6). Catalysed by nucleoside-diphosphate kinase: ndk, Psuf_061830.

[Pyrimidine ribonucleotide biosynthesis, UMP => UDP/UTP,CDP/CTP (module M00052, complete in this genome)]
Step 1: UMP <=> UDP. ATP + UMP <=> ADP + UDP (R00158, EC 2.7.4.22). Catalysed by uridylate kinase: pyrH (Psuf_049380).
Step 2: UDP <=> UTP. ATP + UDP <=> ADP + UTP (R00156, EC 2.7.4.6). Catalysed by nucleoside-diphosphate kinase: ndk, Psuf_061830.
Step 3: UTP <=> CTP. ATP + UTP + Ammonia <=> ADP + Orthophosphate + CTP (R00571, EC 6.3.4.2). Catalysed by CTP synthase: Psuf_064910, Psuf_064930. Alternatively: ATP + UTP + L-Glutamine + H2O <=> ADP + Orthophosphate + CTP + L-Glutamate (R00573, EC 6.3.4.2). Catalysed by CTP synthase: Psuf_064910, Psuf_064930.
Step 4: CTP <=> CDP. ATP + CDP <=> ADP + CTP (R00570, EC 2.7.4.6). Catalysed by nucleoside-diphosphate kinase: ndk, Psuf_061830.

[Glucuronate degradation, glucuronate => pyruvate + glyceraldehyde-3P (module M00061, complete in this genome)]
Step 1: D-Glucuronate <=> D-Fructuronate (R01482, EC 5.3.1.12). Catalysed by glucuronate isomerase: uxaC (Psuf_028850).
Step 2: D-Fructuronate <=> D-Mannonate. D-Mannonate + NAD+ <=> D-Fructuronate + NADH + H+ (R02454, EC 1.1.1.57). Catalysed by fructuronate reductase: Psuf_028830.
Step 3: D-Mannonate <=> 2-Dehydro-3-deoxy-D-gluconate. D-Mannonate <=> 2-Dehydro-3-deoxy-D-gluconate + H2O (R05606, EC 4.2.1.8). Catalysed by mannonate dehydratase: Psuf_008620, Psuf_056490.
Step 4: 2-Dehydro-3-deoxy-D-gluconate <=> 2-Dehydro-3-deoxy-6-phospho-D-gluconate. ATP + 2-Dehydro-3-deoxy-D-gluconate <=> ADP + 2-Dehydro-3-deoxy-6-phospho-D-gluconate (R01541, EC 2.7.1.45). Catalysed by 2-dehydro-3-deoxygluconokinase: Psuf_013740, Psuf_022620.
Step 5: 2-Dehydro-3-deoxy-6-phospho-D-gluconate <=> Pyruvate + D-Glyceraldehyde 3-phosphate. 2-Dehydro-3-deoxy-6-phospho-D-gluconate <=> D-Glyceraldehyde 3-phosphate + Pyruvate (R05605, EC 4.1.2.14). Catalysed by 2-dehydro-3-deoxyphosphogluconate aldolase / (4S)-4-hydroxy-2-oxoglutarate aldolase: Psuf_013750, Psuf_022630.

[NAD biosynthesis, aspartate => quinolinate => NAD (module M00115, complete in this genome)]
Step 1: L-Aspartate <=> Iminoaspartate. L-Aspartate + Oxygen <=> Iminoaspartate + Hydrogen peroxide (R00481, EC 1.4.3.16). Catalysed by L-aspartate oxidase: nadB (Psuf_029410).
Step 2: Iminoaspartate <=> Quinolinate. Quinolinate + 2 H2O + Orthophosphate <=> Iminoaspartate + Glycerone phosphate (R04292, EC 2.5.1.72). Catalysed by quinolinate synthase: nadA (Psuf_013210).
Step 3: Quinolinate <=> Nicotinate D-ribonucleotide. Nicotinate D-ribonucleotide + Diphosphate + CO2 <=> Quinolinate + 5-Phospho-alpha-D-ribose 1-diphosphate (R03348, EC 2.4.2.19). Catalysed by nicotinate-nucleotide pyrophosphorylase (carboxylating): Psuf_029400.
Step 4: Nicotinate D-ribonucleotide <=> Deamino-NAD+. ATP + Nicotinate D-ribonucleotide <=> Diphosphate + Deamino-NAD+ (R03005, EC 2.7.7.18). Catalysed by nicotinate-nucleotide adenylyltransferase: nadD (Psuf_017880).
Step 5: Deamino-NAD+ <=> NAD+. ATP + Deamino-NAD+ + L-Glutamine + H2O <=> AMP + Diphosphate + NAD+ + L-Glutamate (R00257, EC 6.3.5.1). Catalysed by NAD+ synthase (glutamine-hydrolysing): Psuf_013930.

[Coenzyme A biosynthesis, pantothenate => CoA (module M00120, complete in this genome)]
Step 1: Pantothenate <=> D-4'-Phosphopantothenate. ATP + Pantothenate <=> ADP + D-4'-Phosphopantothenate (R03018, EC 2.7.1.33). Catalysed by type III pantothenate kinase: coaX (Psuf_029390).
Step 2: D-4'-Phosphopantothenate <=> (R)-4'-Phosphopantothenoyl-L-cysteine. CTP + D-4'-Phosphopantothenate + L-Cysteine <=> CMP + Diphosphate + (R)-4'-Phosphopantothenoyl-L-cysteine (R04231, EC 6.3.2.5). Catalysed by phosphopantothenoylcysteine decarboxylase / phosphopantothenate---cysteine ligase: Psuf_063900.
Step 3: (R)-4'-Phosphopantothenoyl-L-cysteine <=> Pantetheine 4'-phosphate. (R)-4'-Phosphopantothenoyl-L-cysteine <=> Pantetheine 4'-phosphate + CO2 (R03269, EC 4.1.1.36). Catalysed by phosphopantothenoylcysteine decarboxylase / phosphopantothenate---cysteine ligase: Psuf_063900.
Step 4: Pantetheine 4'-phosphate <=> Dephospho-CoA. ATP + Pantetheine 4'-phosphate <=> Diphosphate + Dephospho-CoA (R03035, EC 2.7.7.3). Catalysed by pantetheine-phosphate adenylyltransferase: coaD (Psuf_048640).
Step 5: Dephospho-CoA <=> CoA. ATP + Dephospho-CoA <=> ADP + CoA (R00130, EC 2.7.1.24). Catalysed by dephospho-CoA kinase: Psuf_062140.

[Biotin biosynthesis, pimeloyl-ACP/CoA => biotin (module M00123, complete in this genome)]
Step 1: Pimeloyl-[acyl-carrier protein] <=> 8-Amino-7-oxononanoate. Pimeloyl-[acyl-carrier protein] + L-Alanine <=> 8-Amino-7-oxononanoate + Acyl-carrier protein + CO2 (R10124, EC 2.3.1.47). Catalysed by 8-amino-7-oxononanoate synthase: Psuf_052830, glyA1 (Psuf_085920).
Step 2: New starting compound: Pimeloyl-CoA <=> 8-Amino-7-oxononanoate. Pimeloyl-CoA + L-Alanine <=> 8-Amino-7-oxononanoate + CoA + CO2 (R03210, EC 2.3.1.47). Catalysed by 8-amino-7-oxononanoate synthase: Psuf_052830, glyA1.
Step 3: 8-Amino-7-oxononanoate <=> 7,8-Diaminononanoate. S-Adenosyl-L-methionine + 8-Amino-7-oxononanoate <=> S-Adenosyl-4-methylthio-2-oxobutanoate + 7,8-Diaminononanoate (R03231, EC 2.6.1.62). Catalysed by adenosylmethionine---8-amino-7-oxononanoate aminotransferase: bioA (Psuf_063850).
Step 4: 7,8-Diaminononanoate <=> Dethiobiotin. ATP + 7,8-Diaminononanoate + CO2 <=> ADP + Orthophosphate + Dethiobiotin (R03182, EC 6.3.3.3). Catalysed by dethiobiotin synthetase: bioD (Psuf_052850).
Step 5: Dethiobiotin <=> Biotin. Dethiobiotin + Sulfur donor + 2 S-Adenosyl-L-methionine + 2 e- + 2 H+ <=> Biotin + 2 L-Methionine + 2 5'-Deoxyadenosine (R01078, EC 2.8.1.6). Catalysed by biotin synthase: Psuf_052820.

[Assimilatory sulfate reduction, sulfate => H2S (module M00176, complete in this genome)]
Step 1: Sulfate <=> Adenylyl sulfate. ATP + Sulfate <=> Diphosphate + Adenylyl sulfate (R00529, EC 2.7.7.4). Catalysed by sulfate adenylyltransferase subunit 1: Psuf_026290; sulfate adenylyltransferase subunit 2: Psuf_026300; sulfate adenylyltransferase: Psuf_042240.
Step 2: Adenylyl sulfate <=> 3'-Phosphoadenylyl sulfate. ATP + Adenylyl sulfate <=> ADP + 3'-Phosphoadenylyl sulfate (R00509, EC 2.7.1.25). Catalysed by adenylylsulfate kinase: Psuf_042230.
Step 3: 3'-Phosphoadenylyl sulfate <=> Sulfite. Thioredoxin + 3'-Phosphoadenylyl sulfate <=> Thioredoxin disulfide + Sulfite + Adenosine 3',5'-bisphosphate (R02021, EC 1.8.4.8). Catalysed by phosphoadenosine phosphosulfate reductase: cysH (Psuf_043570).
Step 4: Sulfite <=> Hydrogen sulfide. Hydrogen sulfide + 3 NADP+ + 3 H2O <=> Sulfite + 3 NADPH + 3 H+ (R00858, EC 1.8.1.2). Catalysed by sulfite reductase (NADPH) flavoprotein alpha-component: Psuf_079930. Alternatively: Hydrogen sulfide + 6 Oxidized ferredoxin + 3 H2O <=> Sulfite + 6 Reduced ferredoxin + 6 H+ (R00859, EC 1.8.7.1). Catalysed by sulfite reductase (ferredoxin): nirA (Psuf_043550).

[GDP-D-Rha4N biosynthesis, Fru-6P => GDP-D-Rha4N (module M01006, complete in this genome)]
Step 1: D-Fructose 6-phosphate <=> D-Mannose 6-phosphate. D-Mannose 6-phosphate <=> D-Fructose 6-phosphate (R00772, EC 5.3.1.8). Catalysed by mannose-6-phosphate isomerase: manA_1 (Psuf_012170), Psuf_023590, manA_2 (Psuf_083340); glucose/mannose-6-phosphate isomerase: Psuf_023610.
Step 2: D-Mannose 6-phosphate <=> D-Mannose 1-phosphate (R01818, EC 5.4.2.8). Catalysed by phosphomannomutase: Psuf_025810.
Step 3: D-Mannose 1-phosphate <=> GDP-mannose. GTP + D-Mannose 1-phosphate <=> Diphosphate + GDP-mannose (R00885, EC 2.7.7.13). Catalysed by mannose-1-phosphate guanylyltransferase: Psuf_092520; mannose-1-phosphate guanylyltransferase: Psuf_024100.
Step 4: GDP-mannose <=> GDP-4-dehydro-6-deoxy-D-mannose. GDP-mannose <=> GDP-4-dehydro-6-deoxy-D-mannose + H2O (R00888, EC 4.2.1.47). Catalysed by GDPmannose 4,6-dehydratase: gmdA (Psuf_011640), gmd (Psuf_083460).
Step 5: GDP-4-dehydro-6-deoxy-D-mannose <=> GDP-4-amino-4,6-dideoxy-alpha-D-mannose. GDP-4-amino-4,6-dideoxy-alpha-D-mannose + 2-Oxoglutarate <=> GDP-4-dehydro-6-deoxy-D-mannose + L-Glutamate (R10460, EC 2.6.1.102). Catalysed by perosamine synthetase: per (Psuf_011620).

[Methionine degradation (module M00035, complete in this genome)]
Step 1: L-Methionine <=> S-Adenosyl-L-methionine. Orthophosphate + Diphosphate + S-Adenosyl-L-methionine <=> ATP + L-Methionine + H2O (R00177, EC 2.5.1.6). Catalysed by S-adenosylmethionine synthetase: metK_1 (Psuf_006060), metK_2 (Psuf_063910), metK_3 (Psuf_082870).
Step 2: S-Adenosyl-L-methionine <=> S-Adenosyl-L-homocysteine. S-Adenosyl-L-methionine + DNA cytosine <=> S-Adenosyl-L-homocysteine + 5-Methylcytosine in DNA (R04858, EC 2.1.1.37). Catalysed by DNA (cytosine-5)-methyltransferase 1: dcm (Psuf_030430), Psuf_033970, Psuf_035540.
Step 3: S-Adenosyl-L-homocysteine <=> L-Homocysteine. S-Adenosyl-L-homocysteine + H2O <=> Adenosine + L-Homocysteine (R00192, EC 3.13.2.1). Catalysed by adenosylhomocysteinase: ahcY_1 (Psuf_023580), ahcY_2 (Psuf_035270).
Step 4: L-Serine + L-Homocysteine <=> L-Cystathionine. L-Serine + L-Homocysteine <=> L-Cystathionine + H2O (R01290, EC 4.2.1.22). Catalysed by cystathionine beta-synthase: Psuf_042700.

[Adenine ribonucleotide biosynthesis, IMP => ADP,ATP (module M00049, complete in this genome)]
Step 1: IMP <=> N6-(1,2-Dicarboxyethyl)-AMP. GTP + IMP + L-Aspartate <=> GDP + Orthophosphate + N6-(1,2-Dicarboxyethyl)-AMP (R01135, EC 6.3.4.4). Catalysed by adenylosuccinate synthase: purA (Psuf_030970).
Step 2: N6-(1,2-Dicarboxyethyl)-AMP <=> AMP. N6-(1,2-Dicarboxyethyl)-AMP <=> Fumarate + AMP (R01083, EC 4.3.2.2). Catalysed by adenylosuccinate lyase: Psuf_034280.
Step 3: AMP <=> ADP. ATP + AMP <=> 2 ADP (R00127, EC 2.7.4.3). Catalysed by adenylate kinase: adk_1 (Psuf_034910), adk_2 (Psuf_040560).
Step 4: ADP <=> ATP. ATP + NDP <=> ADP + Nucleoside triphosphate (R00331, EC 2.7.4.6). Catalysed by nucleoside-diphosphate kinase: ndk, Psuf_061830.

[UDP-Glc biosynthesis, Glc => UDP-Glc (module M00549, complete in this genome)]
Step 1: alpha-D-Glucose <=> alpha-D-Glucose 6-phosphate. Reaction R01786 (Psuf_012760, Psuf_028710, Psuf_065060, Psuf_092570), as in step 1 of module M00001. Alternatively: Reaction R02189 (Psuf_009050), as in step 1 of module M00001.
Step 2: alpha-D-Glucose 6-phosphate <=> D-Glucose 1-phosphate. D-Glucose 1-phosphate <=> alpha-D-Glucose 6-phosphate (R00959, EC 5.4.2.2). Catalysed by phosphoglucomutase: Psuf_023640.
Step 3: D-Glucose 1-phosphate <=> UDP-glucose. UTP + D-Glucose 1-phosphate <=> Diphosphate + UDP-glucose (R00289, EC 2.7.7.9). Catalysed by UTP--glucose-1-phosphate uridylyltransferase: Psuf_026750.

[Glycine cleavage system (module M00621, complete in this genome)]
Step 1: Glycine + Lipoylprotein <=> [Protein]-S8-aminomethyldihydrolipoyllysine + CO2 (R03425, EC 1.4.4.2). Catalysed by glycine cleavage system P protein (glycine dehydrogenase): gcvP (Psuf_087600).
Step 2: [Protein]-S8-aminomethyldihydrolipoyllysine + Tetrahydrofolate <=> Dihydrolipoylprotein + 5,10-Methylenetetrahydrofolate + Ammonia (R04125, EC 2.1.2.10). Catalysed by glycine cleavage system T protein (aminomethyltransferase): Psuf_013470.
Step 3: Dihydrolipoylprotein <=> Lipoylprotein. Dihydrolipoylprotein + NAD+ <=> Lipoylprotein + NADH + H+ (R03815, EC 1.8.1.4). Catalysed by dihydrolipoyl dehydrogenase: Psuf_013520, pdhD_2.
Step 4: From the substrate of step 2: Glycine + Tetrahydrofolate <=> Ammonia + 5,10-Methylenetetrahydrofolate. Glycine + Tetrahydrofolate + NAD+ <=> 5,10-Methylenetetrahydrofolate + Ammonia + CO2 + NADH + H+ (R01221, EC 1.4.1.27). Catalysed by glycine cleavage system P protein (glycine dehydrogenase): gcvP; dihydrolipoyl dehydrogenase: Psuf_013520, pdhD_2; glycine cleavage system T protein (aminomethyltransferase): Psuf_013470; glycine cleavage system H protein: gcvH (Psuf_087660).

[Leucine biosynthesis, 2-oxoisovalerate => 2-oxoisocaproate (module M00432, complete in this genome)]
Step 1: 3-Methyl-2-oxobutanoic acid + Acetyl-CoA <=> alpha-Isopropylmalate. alpha-Isopropylmalate + CoA <=> Acetyl-CoA + 3-Methyl-2-oxobutanoic acid + H2O (R01213, EC 2.3.3.13). Catalysed by 2-isopropylmalate synthase: leuA_1 (Psuf_030280), leuA_2 (Psuf_048110).
Step 2: alpha-Isopropylmalate => (2R,3S)-3-Isopropylmalate. alpha-Isopropylmalate <=> 2-Isopropylmaleate + H2O (R03968, EC 4.2.1.33). Catalysed by 3-isopropylmalate/(R)-2-methylmalate dehydratase large subunit: Psuf_048360; 3-isopropylmalate/(R)-2-methylmalate dehydratase small subunit: leuD (Psuf_048380). Then: (2R,3S)-3-Isopropylmalate <=> 2-Isopropylmaleate + H2O (R04001, EC 4.2.1.33). Catalysed by 3-isopropylmalate/(R)-2-methylmalate dehydratase large subunit: Psuf_048360; 3-isopropylmalate/(R)-2-methylmalate dehydratase small subunit: leuD.
Step 3: (2R,3S)-3-Isopropylmalate <=> 4-Methyl-2-oxopentanoate. (2R,3S)-3-Isopropylmalate + NAD+ <=> (2S)-2-Isopropyl-3-oxosuccinate + NADH + H+ (R04426, EC 1.1.1.85). Catalysed by 3-isopropylmalate dehydrogenase: leuB (Psuf_048070). Then: 4-Methyl-2-oxopentanoate + CO2 <=> (2S)-2-Isopropyl-3-oxosuccinate (R01652). Non-enzymatic.

[Fatty acid biosynthesis, initiation (module M00082, complete in this genome)]
Step 1: Acetyl-CoA <=> Malonyl-CoA. ATP + Acetyl-CoA + HCO3- <=> ADP + Orthophosphate + Malonyl-CoA (R00742, EC 6.4.1.2). Catalysed by acetyl-CoA carboxylase, biotin carboxylase subunit: Psuf_032160; acetyl-CoA carboxylase carboxyl transferase subunit beta: Psuf_025350; acetyl-CoA carboxylase biotin carboxyl carrier protein: Psuf_043480; acetyl-CoA/propionyl-CoA/long-chain acyl-CoA carboxylase, biotin carboxylase, biotin carboxyl carrier protein: Psuf_025590; acetyl-CoA/propionyl-CoA carboxylase carboxyl transferase subunit: Psuf_000270, Psuf_014590, Psuf_016750.
Step 2: Malonyl-CoA <=> Malonyl-[acyl-carrier protein]. Malonyl-CoA + Acyl-carrier protein <=> CoA + Malonyl-[acyl-carrier protein] (R01626, EC 2.3.1.39). Catalysed by [acyl-carrier-protein] S-malonyltransferase: Psuf_000540, Psuf_014550, Psuf_016370, Psuf_016540, Psuf_016630, Psuf_066750, Psuf_066830.
Step 3: From the substrate of step 1: Acetyl-CoA <=> Acetyl-[acyl-carrier protein]. Reaction R01624. No gene is listed for this step.
Step 4: Acetyl-[acyl-carrier protein] + Malonyl-[acyl-carrier protein] <=> Acetoacetyl-[acp]. Acetyl-[acyl-carrier protein] + Malonyl-[acyl-carrier protein] <=> Acetoacetyl-[acp] + CO2 + Acyl-carrier protein (R04355, EC 2.3.1.179). Catalysed by 3-oxoacyl-[acyl-carrier-protein] synthase II: Psuf_000360, Psuf_000570, Psuf_001140, Psuf_005130, Psuf_005210, fabF (Psuf_014580), Psuf_016250, fabF-1 (Psuf_016260), Psuf_016380, Psuf_016640, Psuf_018830, Psuf_064600, Psuf_066820.
* Alternative to steps 3-4: Acetyl-CoA + Malonyl-[acyl-carrier protein] <=> Acetoacetyl-[acp]. Acetyl-CoA + Malonyl-[acyl-carrier protein] <=> Acetoacetyl-[acp] + CoA + CO2 (R10707, EC 2.3.1.180). Catalysed by 3-oxoacyl-[acyl-carrier-protein] synthase III: fabH4_1 (Psuf_014560), Psuf_064500, Psuf_065280, fabH5 (Psuf_091010), fabH4_2 (Psuf_092930).

[dTDP-L-Rha biosynthesis, Glc-1P => dTDP-L-Rha (module M00793, complete in this genome)]
Step 1: D-Glucose 1-phosphate <=> dTDP-glucose. dTTP + D-Glucose 1-phosphate <=> Diphosphate + dTDP-glucose (R02328, EC 2.7.7.24). Catalysed by glucose-1-phosphate thymidylyltransferase: rmlA (Psuf_087340).
Step 2: dTDP-glucose <=> dTDP-4-oxo-6-deoxy-D-glucose. dTDP-glucose <=> dTDP-4-oxo-6-deoxy-D-glucose + H2O (R06513, EC 4.2.1.46). Catalysed by dTDP-glucose 4,6-dehydratase: Psuf_033360, rfbB_1 (Psuf_058120), rfbB_2 (Psuf_087350).
Step 3: dTDP-4-oxo-6-deoxy-D-glucose <=> dTDP-4-dehydro-beta-L-rhamnose (R06514, EC 5.1.3.13). Catalysed by dTDP-4-dehydrorhamnose 3,5-epimerase: rmlC (Psuf_087320).
Step 4: dTDP-4-dehydro-beta-L-rhamnose <=> dTDP-L-rhamnose. dTDP-L-rhamnose + NADP+ <=> dTDP-4-dehydro-beta-L-rhamnose + NADPH + H+ (R02777, EC 1.1.1.133). Catalysed by dTDP-4-dehydrorhamnose reductase: rfbD (Psuf_087360).

[Lipoic acid biosynthesis, plants and bacteria, octanoyl-ACP => dihydrolipoyl-E2/H (module M00881, complete in this genome)]
Step 1: Octanoyl-[acp] <=> [Lipoyl-carrier protein E2]-N6-octanoyl-L-lysine. Octanoyl-[acp] + Lipoyl-carrier protein E2 <=> [Lipoyl-carrier protein E2]-N6-octanoyl-L-lysine + Acyl-carrier protein (R12427, EC 2.3.1.181). Catalysed by lipoyl(octanoyl) transferase: lipB (Psuf_013610).
Step 2: [Lipoyl-carrier protein E2]-N6-octanoyl-L-lysine <=> Enzyme N6-(dihydrolipoyl)lysine. [Lipoyl-carrier protein E2]-N6-octanoyl-L-lysine + [Fe-S] cluster scaffold protein carrying a [4Fe-4S]2+ cluster + 2 S-Adenosyl-L-methionine + 2 Reduced [2Fe-2S] ferredoxin + 8 H+ <=> Enzyme N6-(dihydrolipoyl)lysine + [Fe-S] cluster scaffold protein + 2 Hydrogen sulfide + 4 Fe2+ + 2 L-Methionine + 2 5'-Deoxyadenosine + 2 Oxidized [2Fe-2S] ferredoxin (R12423, EC 2.8.1.8). Catalysed by lipoyl synthase: lipA (Psuf_013630).
Step 3: From the substrate of step 1: Octanoyl-[acp] <=> [Glycine cleavage system H]-N6-octanoyl-L-lysine. Octanoyl-[acp] + Glycine cleavage system H <=> [Glycine cleavage system H]-N6-octanoyl-L-lysine + Acyl-carrier protein (R12428, EC 2.3.1.181). Catalysed by lipoyl(octanoyl) transferase: lipB.
Step 4: [Glycine cleavage system H]-N6-octanoyl-L-lysine <=> Dihydrolipoylprotein. [Glycine cleavage system H]-N6-octanoyl-L-lysine + [Fe-S] cluster scaffold protein carrying a [4Fe-4S]2+ cluster + 2 S-Adenosyl-L-methionine + 2 Reduced [2Fe-2S] ferredoxin + 8 H+ <=> Dihydrolipoylprotein + [Fe-S] cluster scaffold protein + 2 Hydrogen sulfide + 4 Fe2+ + 2 L-Methionine + 2 5'-Deoxyadenosine + 2 Oxidized [2Fe-2S] ferredoxin (R12424, EC 2.8.1.8). Catalysed by lipoyl synthase: lipA.

[UDP-L-FucNAc biosynthesis, UDP-GlcNAc => UDP-L-FucNAc (module M00923, complete in this genome)]
Step 1: UDP-N-acetyl-alpha-D-glucosamine <=> UDP-2-acetamido-2,6-dideoxy-beta-L-arabino-hexos-4-ulose. UDP-N-acetyl-alpha-D-glucosamine <=> UDP-2-acetamido-2,6-dideoxy-beta-L-arabino-hexos-4-ulose + H2O (R09697, EC 4.2.1.115). Catalysed by UDP-N-acetylglucosamine 4,6-dehydratase: capE (Psuf_011550).
Step 2: UDP-2-acetamido-2,6-dideoxy-beta-L-arabino-hexos-4-ulose <=> UDP-2-acetamido-2,6-dideoxy-beta-L-lyxo-4-hexulose (R12553, EC 1.1.1.367). Catalysed by UDP-2-acetamido-2,6-beta-L-arabino-hexul-4-ose reductase: Psuf_011570.
Step 3: UDP-2-acetamido-2,6-dideoxy-beta-L-lyxo-4-hexulose <=> UDP-2-acetamido-2,6-dideoxy-beta-L-talose. UDP-2-acetamido-2,6-dideoxy-beta-L-lyxo-4-hexulose + NADPH + H+ <=> UDP-2-acetamido-2,6-dideoxy-beta-L-talose + NADP+ (R12552, EC 1.1.1.367). Catalysed by UDP-2-acetamido-2,6-beta-L-arabino-hexul-4-ose reductase: Psuf_011570.
Step 4: UDP-2-acetamido-2,6-dideoxy-beta-L-talose <=> UDP-N-acetyl-beta-L-fucosamine (R10676, EC 5.1.3.28). Catalysed by UDP-N-acetyl-L-fucosamine synthase: Psuf_011590.

[Proline metabolism (module M00972, complete in this genome)]
Step 1: L-Ornithine <=> L-Glutamate 5-semialdehyde. L-Ornithine + 2-Oxoglutarate <=> L-Glutamate 5-semialdehyde + L-Glutamate (R00667, EC 2.6.1.13). Catalysed by ornithine--oxo-acid transaminase: rocD (Psuf_044460).
Step 2: L-Glutamate 5-semialdehyde <=> (S)-1-Pyrroline-5-carboxylate. L-Glutamate 5-semialdehyde <=> (S)-1-Pyrroline-5-carboxylate + H2O (R03314). Non-enzymatic.
Step 3: (S)-1-Pyrroline-5-carboxylate <=> L-Proline. L-Proline + NAD+ <=> (S)-1-Pyrroline-5-carboxylate + NADH + H+ (R01248, EC 1.5.1.2). Catalysed by pyrroline-5-carboxylate reductase: proC (Psuf_012600). Alternatively: L-Proline + NADP+ <=> (S)-1-Pyrroline-5-carboxylate + NADPH + H+ (R01251, EC 1.5.1.2). Catalysed by pyrroline-5-carboxylate reductase: proC.
Step 4: L-Proline <=> (S)-1-Pyrroline-5-carboxylate. L-Proline + Quinone <=> (S)-1-Pyrroline-5-carboxylate + Hydroquinone (R01253, EC 1.5.5.2). Catalysed by proline dehydrogenase: putA_2 (Psuf_027690).

[Guanine ribonucleotide degradation, GMP => Urate (module M00959, complete in this genome)]
Step 1: GMP <=> Guanosine. GMP + H2O <=> Guanosine + Orthophosphate (R01227, EC 3.1.3.5). Catalysed by 5'-nucleotidase: Psuf_041700; 5'-nucleotidase: Psuf_006780; 5'/3'-nucleotidase: surE.
Step 2: Guanosine <=> Guanine. Guanosine + Orthophosphate <=> Guanine + alpha-D-Ribose 1-phosphate (R02147, EC 2.4.2.1). Catalysed by purine-nucleoside phosphorylase: deoD.
Step 3: Guanine <=> Xanthine. Guanine + H2O <=> Xanthine + Ammonia (R01676, EC 3.5.4.3). Catalysed by guanine deaminase: Psuf_065050.
Step 4: Xanthine <=> Urate. Reaction R02103 (Psuf_035320, Psuf_072950, Psuf_035310, Psuf_072940, Psuf_035300, Psuf_072930, Psuf_076420), as in step 1 of module M00546.

[C10-C20 isoprenoid biosynthesis, bacteria (module M00364, complete in this genome)]
Step 1: Dimethylallyl diphosphate + Isopentenyl diphosphate <=> Geranyl diphosphate. Dimethylallyl diphosphate + Isopentenyl diphosphate <=> Diphosphate + Geranyl diphosphate (R01658, EC 2.5.1.1). Catalysed by geranylgeranyl diphosphate synthase, type I: Psuf_013700, Psuf_015650, Psuf_053170, Psuf_090690, idsA2 (Psuf_090960), Psuf_091320.
Step 2: Geranyl diphosphate + Isopentenyl diphosphate <=> trans,trans-Farnesyl diphosphate. Geranyl diphosphate + Isopentenyl diphosphate <=> Diphosphate + trans,trans-Farnesyl diphosphate (R02003, EC 2.5.1.10). Catalysed by geranylgeranyl diphosphate synthase, type I: Psuf_013700, Psuf_015650, Psuf_053170, Psuf_090690, idsA2, Psuf_091320.
Step 3: trans,trans-Farnesyl diphosphate + Isopentenyl diphosphate <=> Geranylgeranyl diphosphate. trans,trans-Farnesyl diphosphate + Isopentenyl diphosphate <=> Diphosphate + Geranylgeranyl diphosphate (R02061, EC 2.5.1.29). Catalysed by geranylgeranyl diphosphate synthase, type I: Psuf_013700, Psuf_015650, Psuf_053170, Psuf_090690, idsA2, Psuf_091320.

[Proline biosynthesis, glutamate => proline (module M00015, complete in this genome)]
Step 1: L-Glutamate <=> L-Glutamyl 5-phosphate. ATP + L-Glutamate <=> ADP + L-Glutamyl 5-phosphate (R00239, EC 2.7.2.11). Catalysed by glutamate 5-kinase: proB (Psuf_039880).
Step 2: L-Glutamyl 5-phosphate <=> L-Glutamate 5-semialdehyde. L-Glutamate 5-semialdehyde + Orthophosphate + NADP+ <=> L-Glutamyl 5-phosphate + NADPH + H+ (R03313, EC 1.2.1.41). Catalysed by glutamate-5-semialdehyde dehydrogenase: proA (Psuf_039890).
Step 3: L-Glutamate 5-semialdehyde <=> (S)-1-Pyrroline-5-carboxylate. L-Glutamate 5-semialdehyde <=> (S)-1-Pyrroline-5-carboxylate + H2O (R03314). Non-enzymatic.
Step 4: (S)-1-Pyrroline-5-carboxylate <=> L-Proline. Reaction R01251 (proC), as in step 3 of module M00972.

[Propanoyl-CoA metabolism, propanoyl-CoA => succinyl-CoA (module M00741, complete in this genome)]
Step 1: Propanoyl-CoA <=> (S)-Methylmalonyl-CoA. ATP + Propanoyl-CoA + HCO3- <=> ADP + Orthophosphate + (S)-Methylmalonyl-CoA (R01859, EC 6.4.1.3). Catalysed by propionyl-CoA carboxylase beta subunit: Psuf_025370; acetyl-CoA/propionyl-CoA/long-chain acyl-CoA carboxylase, biotin carboxylase, biotin carboxyl carrier protein: Psuf_025590; acetyl-CoA/propionyl-CoA carboxylase carboxyl transferase subunit: Psuf_000270, Psuf_014590, Psuf_016750.
Step 2: (S)-Methylmalonyl-CoA <=> (R)-Methylmalonyl-CoA. (R)-Methylmalonyl-CoA <=> (S)-Methylmalonyl-CoA (R02765, EC 5.1.99.1). Catalysed by methylmalonyl-CoA/ethylmalonyl-CoA epimerase: Psuf_011770, mce (Psuf_047000).
Step 3: (R)-Methylmalonyl-CoA <=> Succinyl-CoA (R00833, EC 5.4.99.2). Catalysed by methylmalonyl-CoA mutase: Psuf_074060; methylmalonyl-CoA mutase, N-terminal domain: Psuf_074040; methylmalonyl-CoA mutase, C-terminal domain: Psuf_074020.

[Pyruvate oxidation, pyruvate => acetyl-CoA (module M00307, complete in this genome)]
Step 1: Pyruvate + Thiamin diphosphate => 2-(alpha-Hydroxyethyl)thiamine diphosphate. Pyruvate + Thiamin diphosphate <=> 2-(alpha-Hydroxyethyl)thiamine diphosphate + CO2 (R00014, EC 1.2.4.1, 2.2.1.6). Catalysed by pyruvate dehydrogenase E1 component: aceE (Psuf_014370); acetolactate synthase I/II/III large subunit: ilvB_1, Psuf_018590, ilvB_3, ilvB_4, Psuf_076160, Psuf_087760; acetolactate synthase I/III small subunit: ilvH.
Step 2: 2-(alpha-Hydroxyethyl)thiamine diphosphate + Enzyme N6-(lipoyl)lysine <=> [Dihydrolipoyllysine-residue acetyltransferase] S-acetyldihydrolipoyllysine + Thiamin diphosphate (R03270, EC 1.2.4.1). Catalysed by pyruvate dehydrogenase E1 component: aceE.
Step 3: [Dihydrolipoyllysine-residue acetyltransferase] S-acetyldihydrolipoyllysine => Acetyl-CoA + Enzyme N6-(dihydrolipoyl)lysine. Acetyl-CoA + Enzyme N6-(dihydrolipoyl)lysine <=> CoA + [Dihydrolipoyllysine-residue acetyltransferase] S-acetyldihydrolipoyllysine (R02569, EC 2.3.1.12). Catalysed by pyruvate dehydrogenase E2 component (dihydrolipoyllysine-residue acetyltransferase): Psuf_013530.
* Alternative to steps 1-3: Pyruvate <=> Acetyl-CoA. Pyruvate + CoA + NAD+ <=> Acetyl-CoA + CO2 + NADH + H+ (R00209, EC 1.2.1.104). Catalysed by pyruvate dehydrogenase E1 component: aceE; dihydrolipoyl dehydrogenase: Psuf_013520, pdhD_2; pyruvate dehydrogenase E2 component (dihydrolipoyllysine-residue acetyltransferase): Psuf_013530. Alternatively: 2 Reduced ferredoxin + Acetyl-CoA + CO2 + 2 H+ <=> 2 Oxidized ferredoxin + Pyruvate + CoA (R01196, EC 1.2.7.1, 1.2.7.11). Catalysed by pyruvate ferredoxin oxidoreductase alpha subunit: porA (Psuf_068710); pyruvate ferredoxin oxidoreductase beta subunit: Psuf_068700; pyruvate ferredoxin oxidoreductase gamma subunit: Psuf_068720; 2-oxoglutarate/2-oxoacid ferredoxin oxidoreductase subunit alpha: Psuf_027370; 2-oxoglutarate/2-oxoacid ferredoxin oxidoreductase subunit beta: Psuf_027380.
Step 4: Enzyme N6-(dihydrolipoyl)lysine <=> Enzyme N6-(lipoyl)lysine. Reaction R07618 (Psuf_013520, pdhD_2), as in step 6 of module M00009.

[Phosphatidylcholine (PC) biosynthesis, PE => PC (module M00091, complete in this genome)]
Step 1: Phosphatidylethanolamine <=> Phosphatidyl-N-methylethanolamine. S-Adenosyl-L-methionine + Phosphatidylethanolamine <=> S-Adenosyl-L-homocysteine + Phosphatidyl-N-methylethanolamine (R02056, EC 2.1.1.17). Catalysed by phosphatidylethanolamine/phosphatidyl-N-methylethanolamine N-methyltransferase: Psuf_023890, Psuf_072970.
Step 2: Phosphatidyl-N-methylethanolamine <=> Phosphatidyl-N-dimethylethanolamine. S-Adenosyl-L-methionine + Phosphatidyl-N-methylethanolamine <=> S-Adenosyl-L-homocysteine + Phosphatidyl-N-dimethylethanolamine (R03424, EC 2.1.1.71). Catalysed by phosphatidylethanolamine/phosphatidyl-N-methylethanolamine N-methyltransferase: Psuf_023890, Psuf_072970.
Step 3: Phosphatidyl-N-dimethylethanolamine <=> Phosphatidylcholine. S-Adenosyl-L-methionine + Phosphatidyl-N-dimethylethanolamine <=> S-Adenosyl-L-homocysteine + Phosphatidylcholine (R01320, EC 2.1.1.71). Catalysed by phosphatidylethanolamine/phosphatidyl-N-methylethanolamine N-methyltransferase: Psuf_023890, Psuf_072970.

[Phosphatidylethanolamine (PE) biosynthesis, PA => PS => PE (module M00093, complete in this genome)]
Step 1: Phosphatidate <=> CDP-diacylglycerol. CTP + Phosphatidate <=> Diphosphate + CDP-diacylglycerol (R01799, EC 2.7.7.41). Catalysed by phosphatidate cytidylyltransferase: Psuf_049400.
Step 2: CDP-diacylglycerol <=> Phosphatidylserine. CDP-diacylglycerol + L-Serine <=> CMP + Phosphatidylserine (R01800, EC 2.7.8.8). Catalysed by CDP-diacylglycerol---serine O-phosphatidyltransferase: Psuf_041560.
Step 3: Phosphatidylserine <=> Phosphatidylethanolamine. Phosphatidylserine <=> Phosphatidylethanolamine + CO2 (R02055, EC 4.1.1.65). Catalysed by phosphatidylserine decarboxylase: Psuf_041570.

[Glycogen biosynthesis, glucose-1P => glycogen/starch (module M00854, complete in this genome)]
Step 1: D-Glucose 1-phosphate <=> UDP-glucose. Reaction R00289 (Psuf_026750), as in step 3 of module M00549.
Step 2: UDP-glucose <=> Amylose. UDP-glucose + Amylose <=> UDP + Amylose (R00292, EC 2.4.1.11). Catalysed by glycogen synthase: Psuf_006380, Psuf_046680, Psuf_084000, Psuf_089040.
Step 3: From the substrate of step 1: D-Glucose 1-phosphate <=> ADP-glucose. Reaction R00948. No gene is listed for this step.
Step 4: ADP-glucose <=> Amylose. Reaction R02421. No gene is listed for this step.
Step 5: Amylose <=> Starch (R02110, EC 2.4.1.18). Catalysed by 1,4-alpha-glucan branching enzyme: glgB_1 (Psuf_006390), glgB_2 (Psuf_089030).

[Cysteine biosynthesis, serine => cysteine (module M00021, complete in this genome)]
Step 1: L-Serine <=> O-Acetyl-L-serine. L-Serine + Acetyl-CoA <=> O-Acetyl-L-serine + CoA (R00586, EC 2.3.1.30). Catalysed by serine O-acetyltransferase: Psuf_005300.
Step 2: O-Acetyl-L-serine + Hydrogen sulfide <=> L-Cysteine. O-Acetyl-L-serine + Hydrogen sulfide <=> L-Cysteine + Acetate (R00897, EC 2.5.1.47). Catalysed by cysteine synthase: cysK (Psuf_036260), Psuf_042690.

[Phosphate acetyltransferase-acetate kinase pathway, acetyl-CoA => acetate (module M00579, complete in this genome)]
Step 1: Acetyl-CoA <=> Acetyl phosphate. Acetyl-CoA + Orthophosphate <=> CoA + Acetyl phosphate (R00230, EC 2.3.1.8). Catalysed by phosphate acetyltransferase: pta (Psuf_043770).
Step 2: Acetyl phosphate <=> Acetate. ATP + Acetate <=> ADP + Acetyl phosphate (R00315, EC 2.7.2.1). Catalysed by acetate kinase: ackA (Psuf_043760).

[Reductive citrate cycle (Arnon-Buchanan cycle) (module M00173, partly present)]
Step 1: Acetyl-CoA <=> Pyruvate. Reaction R01196 (porA, Psuf_068700, Psuf_068720, Psuf_027370, Psuf_027380), as in the alternative to steps 1-3 of module M00307.
Step 2: Pyruvate <=> Phosphoenolpyruvate. ATP + Pyruvate + H2O <=> AMP + Phosphoenolpyruvate + Orthophosphate (R00199, EC 2.7.9.2). Catalysed by pyruvate, water dikinase: Psuf_068210. Alternatively: ATP + Pyruvate + Orthophosphate <=> AMP + Phosphoenolpyruvate + Diphosphate (R00206, EC 2.7.9.1). Catalysed by pyruvate, orthophosphate dikinase: Psuf_003340, Psuf_016840.
Step 3: Phosphoenolpyruvate <=> Oxaloacetate. Orthophosphate + Oxaloacetate <=> H2O + Phosphoenolpyruvate + CO2 (R00345, EC 4.1.1.31). Catalysed by phosphoenolpyruvate carboxylase: ppc (Psuf_042310).
Step 4: Oxaloacetate <=> (S)-Malate. Reaction R00342 (mdh), as in step 10 of module M00009.
Step 5: (S)-Malate <=> Fumarate. Reaction R01082 (Psuf_029040, fumC), as in step 9 of module M00009.
Step 6: Fumarate <=> Succinate. Reaction R02164 (Psuf_024850, sdhA, Psuf_024860, sdhB, sdhC), as in step 8 of module M00009.
Step 7: Succinate <=> Succinyl-CoA. Reaction R00405 (Psuf_041780, sucC1), as in step 7 of module M00009.
Step 8: Succinyl-CoA <=> 2-Oxoglutarate. Reaction R01197 (Psuf_027370, Psuf_027380), as in the alternative to steps 4-5 of module M00009.
Step 9: 2-Oxoglutarate <=> Isocitrate. Reaction R00267 (icd), as in step 3 of module M00009.
Step 10: Isocitrate <=> cis-Aconitate. Reaction R01900 (acnA), as in step 2 of module M00009.
Step 11: cis-Aconitate <=> Citrate. Reaction R01325 (acnA), as in step 2 of module M00009.
Step 12: Citrate <=> (3S)-Citryl-CoA. Reaction R01322. No gene is listed for this step.
Step 13: (3S)-Citryl-CoA <=> Oxaloacetate + Acetyl-CoA. Reaction R00354. No gene is listed for this step.

[Cobalamin biosynthesis, aerobic, uroporphyrinogen III => precorrin 2 => cobyrinate a,c-diamide (module M00925, partly present)]
Step 1: Uroporphyrinogen III <=> Precorrin 2. Reaction R03194 (Psuf_046360, hemD), as in step 6 of module M00846.
Step 2: Precorrin 2 <=> Precorrin 3A. S-Adenosyl-L-methionine + Precorrin 2 <=> S-Adenosyl-L-homocysteine + Precorrin 3A + H+ (R03948, EC 2.1.1.130). Catalysed by precorrin-2 C20-methyltransferase / precorrin-3B C17-methyltransferase: cobI (Psuf_062610).
Step 3: Precorrin 3A <=> Precorrin 3B. Precorrin 3A + Oxygen + NADH + H+ <=> Precorrin 3B + NAD+ + H2O (R05217, EC 1.14.13.83). Catalysed by precorrin-3B synthase: Psuf_062590.
Step 4: Precorrin 3B <=> Precorrin 4. S-Adenosyl-L-methionine + Precorrin 3B <=> S-Adenosyl-L-homocysteine + Precorrin 4 (R05180, EC 2.1.1.131). Catalysed by precorrin-2 C20-methyltransferase / precorrin-3B C17-methyltransferase: cobI.
Step 5: Precorrin 4 <=> Precorrin 5. S-Adenosyl-L-methionine + Precorrin 4 <=> S-Adenosyl-L-homocysteine + Precorrin 5 (R05181, EC 2.1.1.133). Catalysed by precorrin-4/cobalt-precorrin-4 C11-methyltransferase: Psuf_062660.
